De Novo Triacylglycerol Biosynthesis TG(24:0/22:5(4Z,7Z,10Z,13Z,16Z)/14:1(9Z)) (SMP0154018)

Organism: Bos taurus
Category: Metabolite Pathway / Metabolic
Propagated by homology from SMP0020493

Summary:
A triglyceride (TG, triacylglycerol, TAG, or triacylglyceride) is an ester derived from glycerol and three fatty acids. Triglycerides are the main constituents of body fat in humans and other animals, as well as vegetable fat. They are also present in the blood to enable the bidirectional transference of adipose fat and blood glucose from the liver, and are a major component of human skin oils. (Wikipedia) De novo biosynthesis of triglycerides is also known as the phosphatidic acid pathway, and it is mainly associated with the liver and adipose tissue. All membrane-localized enzymes are coloured dark green in the image. First, dihydroxyacetone phosphate (or glycerone phosphate) from glycolysis is used by the cytosolic enzyme glycerol-3-phosphate dehydrogenase [NAD(+)] to synthesize sn-glycerol 3-phosphate. Second, the mitochondrial outer membrane enzyme glycerol-3-phosphate acyltransferase esterifies an acyl-group to the sn-1 position of sn-glycerol 3-phosphate to form 1-acyl-sn-glycerol 3-phosphate (lysophosphatidic acid or LPA). The next three steps are localized to the endoplasmic reticulum membrane. The enzyme 1-acyl-sn-glycerol-3-phosphate acyltransferase converts LPA into phosphatidic acid (1,2-diacyl-sn-glycerol 3-phosphate) by esterifying an acyl-group to the sn-2 position of the glycerol backbone. Next, magnesium-dependent phosphatidate phosphatase catalyzes the conversion of phosphatidic acid into diacylglycerol. Last, the enzyme diacylglycerol O-acyltransferase synthesizes triacylglycerol from diacylglycerol and a fatty acyl-CoA.

Reactions among these elements:
1. Dihydroxyacetone phosphate + NADH => Glycerol 3-phosphate + NAD; enzyme: Glycerol-3-phosphate dehydrogenase [NAD(+)], cytoplasmic (GPD1)
2. Tetracosanoyl-CoA   + Glycerol 3-phosphate => Coenzyme A + LysoPA(24:0/0:0); enzyme: Glycerol-3-phosphate acyltransferase (GNPAT)
3. LysoPA(24:0/0:0) + Osbondoyl-CoA => Coenzyme A + PA(24:0/22:5(4Z,7Z,10Z,13Z,16Z)); enzyme: 1-Acyl-sn-glycerol-3-phosphate acyltransferase
4. PA(24:0/22:5(4Z,7Z,10Z,13Z,16Z)) + Water => DG(24:0/22:5(4Z,7Z,10Z,13Z,16Z)/0:0) + Phosphate; enzyme: Phosphatidate phosphatase
5. DG(24:0/22:5(4Z,7Z,10Z,13Z,16Z)/0:0) + Myristoleoyl-CoA => TG(24:0/22:5(4Z,7Z,10Z,13Z,16Z)/14:1(9Z)) + Coenzyme A; enzyme: Diacylglycerol O-acyltransferase

Proteins:
Glycerol-3-phosphate dehydrogenase [NAD(+)], cytoplasmic (GPD1, Q5EA88)

Metabolites:
Coenzyme A; DG(24:0/22:5(4Z,7Z,10Z,13Z,16Z)/0:0); Dihydroxyacetone phosphate; Glycerol 3-phosphate; Hydrogen Ion; LysoPA(24:0/0:0); Myristoleoyl-CoA; NAD; NADH; Osbondoyl-CoA; PA(24:0/22:5(4Z,7Z,10Z,13Z,16Z)); Phosphate; Tetracosanoyl-CoA  ; TG(24:0/22:5(4Z,7Z,10Z,13Z,16Z)/14:1(9Z)); Water

References:
PMID 16305752, PMID 16276094, PMID 11860120, PMID 19393038, PMID 11827942, PMID 12077321